Pyrimidine metabolism in Lactobacillus gasseri
Subsystem of Lactobacillus gasseri strain 4M13 (Tjmoutinho/Lactobacillus), a genome-scale metabolic model of Lactobacillus gasseri. It holds 35 reactions and 33 genes.
The model file names no subsystems; reactions are grouped by the subsystem or pathway that their identifiers have in BiGG, VMH, KEGG or MetaCyc, so a group may be only a fragment of its pathway.

1. ATP:CMP phosphotransferase, EC 2.7.4.14, 2.7.4.25
   ATP + CMP + H+ ⇌ ADP + CDP  (cytosol)
   Genes: 1596__SBML_DOT6SBML_DOT__peg_._1737

2. 2'-Deoxycytidine diphosphate:oxidized-thioredoxin 2'-oxidoreductase, EC 1.17.4.1
   CDP + trdrd → H2O + dCDP + trdox  (cytosol)
   Genes: (1596__SBML_DOT6SBML_DOT__peg_._1164 or 1596__SBML_DOT6SBML_DOT__peg_._2123) and 1596__SBML_DOT6SBML_DOT__peg_._2122 and 1596__SBML_DOT6SBML_DOT__peg_._2124

3. ATP:dCMP phosphotransferase, EC 2.7.4.14, 2.7.4.25
   ATP + H+ + dCMP ⇌ ADP + dCDP  (cytosol)
   Genes: 1596__SBML_DOT6SBML_DOT__peg_._1737

4. NADPH:oxidized-thioredoxin oxidoreductase, EC 1.6.4.5, 1.8.1.9
   NADPH + H+ + trdox ⇌ NADP + trdrd  (cytosol)
   Genes: 1596__SBML_DOT6SBML_DOT__peg_._1486 or 1596__SBML_DOT6SBML_DOT__peg_._461

5. 2'-Deoxyuridine 5'-triphosphate:oxydized-thioredoxin 2'-oxidoreductase, EC 1.17.4.2
   CTP + trdrd → H2O + dCTP + trdox  (cytosol)
   Genes: 1596__SBML_DOT6SBML_DOT__peg_._782

6. 2'-Deoxyuridine 5'-triphosphate:oxydized-thioredoxin 2'-oxidoreductase, EC 1.17.4.2
   UTP + trdrd → H2O + dUTP + trdox  (cytosol)
   Genes: 1596__SBML_DOT6SBML_DOT__peg_._782

7. dUTP nucleotidohydrolase, EC 3.6.1.19, 3.6.1.23
   H2O + dUTP → PPi + 2 H+ + dUMP  (cytosol)
   Genes: 1596__SBML_DOT6SBML_DOT__peg_._577

8. ATP:deoxyuridine 5'-phosphotransferase, EC 2.7.1.21
   ATP + Deoxyuridine ⇌ ADP + H+ + dUMP  (cytosol)
   Genes: 1596__SBML_DOT6SBML_DOT__peg_._1561

9. ATP:dUMP phosphotransferase, EC 2.7.4.4, 2.7.4.9
   ATP + H+ + dUMP ⇌ ADP + dUDP  (cytosol)
   Genes: 1596__SBML_DOT6SBML_DOT__peg_._250

10. 5,10-Methylenetetrahydrofolate:dUMP C-methyltransferase, EC 2.1.1.45
   5-10-Methylenetetrahydrofolate + dUMP → dTMP + Dihydrofolate  (cytosol)
   Genes: 1596__SBML_DOT6SBML_DOT__peg_._166

11. ATP:thymidine 5'-phosphotransferase, EC 2.7.1.21
   ATP + Thymidine ⇌ ADP + H+ + dTMP  (cytosol)
   Genes: 1596__SBML_DOT6SBML_DOT__peg_._1561

12. ATP:dTMP phosphotransferase, EC 2.7.4.12, 2.7.4.13, 2.7.4.9
   ATP + H+ + dTMP ⇌ ADP + dTDP  (cytosol)
   Genes: 1596__SBML_DOT6SBML_DOT__peg_._539

13. 2'-Deoxyuridine 5'-diphosphate:oxidized-thioredoxin 2'-oxidoreductase, EC 1.17.4.1
   UDP + trdrd → H2O + dUDP + trdox  (cytosol)
   Genes: (1596__SBML_DOT6SBML_DOT__peg_._1164 or 1596__SBML_DOT6SBML_DOT__peg_._2123) and 1596__SBML_DOT6SBML_DOT__peg_._2122 and 1596__SBML_DOT6SBML_DOT__peg_._2124

14. dCMP aminohydrolase, EC 3.5.4.12
   H2O + H+ + dCMP → NH3 + dUMP  (cytosol)
   Genes: 1596__SBML_DOT6SBML_DOT__peg_._713

15. Orotidine-5'-phosphate:diphosphate phospho-alpha-D-ribosyl-transferase, EC 2.4.2.10
   PRPP + Orotate → PPi + H+ + Orotidylic acid  (cytosol)
   Genes: 1596__SBML_DOT6SBML_DOT__peg_._22

16. orotidine-5'-phosphate carboxy-lyase (UMP-forming), EC 4.1.1.23
   H+ + Orotidylic acid → CO2 + UMP  (cytosol)
   Genes: 1596__SBML_DOT6SBML_DOT__peg_._21

17. GTP:uridine 5'-phosphotransferase, EC 2.7.1.48
   GTP + Uridine ⇌ GDP + H+ + UMP  (cytosol)
   Genes: 1596__SBML_DOT6SBML_DOT__peg_._359

18. ATP:UMP phosphotransferase, EC 2.7.4.14, 2.7.4.22, 2.7.4.4
   ATP + H+ + UMP ⇌ ADP + UDP  (cytosol)
   Genes: 1596__SBML_DOT6SBML_DOT__peg_._602 or 1596__SBML_DOT6SBML_DOT__peg_._250

19. ATP:uridine 5'-phosphotransferase, EC 2.7.1.48
   ATP + Uridine ⇌ ADP + H+ + UMP  (cytosol)
   Genes: 1596__SBML_DOT6SBML_DOT__peg_._359

20. ITP:uridine 5'-phosphotransferase, EC 2.7.1.48
   ITP + Uridine ⇌ H+ + IDP + UMP  (cytosol)
   Genes: 1596__SBML_DOT6SBML_DOT__peg_._359

21. ITP:cytidine 5'-phosphotransferase, EC 2.7.1.48
   ITP + Cytidine ⇌ CMP + H+ + IDP  (cytosol)
   Genes: 1596__SBML_DOT6SBML_DOT__peg_._1737

22. (S)-Dihydroorotate amidohydrolase, EC 3.5.2.3
   H2O + S-Dihydroorotate ⇌ H+ + N-Carbamoyl-L-aspartate  (cytosol)
   Genes: 1596__SBML_DOT6SBML_DOT__peg_._17

23. GTP:cytidine 5'-phosphotransferase, EC 2.7.1.-, 2.7.1.48
   GTP + Cytidine ⇌ GDP + CMP + H+  (cytosol)
   Genes: 1596__SBML_DOT6SBML_DOT__peg_._359

24. 2',3'-Cyclic CMP 3'-nucleotidohydrolase, EC 3.1.4.16
   H2O + 2',3'-Cyclic CMP → H+ + 3'-CMP  (cytosol)
   Genes: 1596__SBML_DOT6SBML_DOT__peg_._1724

25. 2',3'-Cyclic UMP 3'-nucleotidohydrolase, EC 3.1.4.16
   H2O + 2',3'-Cyclic UMP → H+ + 3'-UMP  (cytosol)
   Genes: 1596__SBML_DOT6SBML_DOT__peg_._1724

26. uracil hydro-lyase (adding D-ribose 5-phosphate;pseudouridine-5'-phosphate-forming), EC 3.2.-.-, 4.2.1.70
   Uracil + ribose-5-phosphate → H2O + Pseudouridine 5'-phosphate  (cytosol)
   Genes: 1596__SBML_DOT6SBML_DOT__peg_._1592 and 1596__SBML_DOT6SBML_DOT__peg_._1734 and 1596__SBML_DOT6SBML_DOT__peg_._1933

27. UMP:diphosphate phospho-alpha-D-ribosyltransferase, EC 2.4.2.9
   Uracil + PRPP → PPi + H+ + UMP  (cytosol)
   Genes: (1596__SBML_DOT6SBML_DOT__peg_._14 or 1596__SBML_DOT6SBML_DOT__peg_._19) and 1596__SBML_DOT6SBML_DOT__peg_._1565

28. UTP:L-glutamine amido-ligase (ADP-forming), EC 6.3.4.2
   H2O + ATP + L-Glutamine + UTP → ADP + Phosphate + L-Glutamate + CTP + 2 H+  (cytosol)
   Genes: 1596__SBML_DOT6SBML_DOT__peg_._687

29. UTP:ammonia ligase(ADP-forming), EC 6.3.4.2
   ATP + NH3 + UTP ⇌ ADP + Phosphate + CTP + 2 H+  (cytosol)
   Genes: 1596__SBML_DOT6SBML_DOT__peg_._687

30. hydrogen-carbonate:L-glutamine amido-ligase (ADP-forming, carbamate-phosphorylating), EC 6.3.5.5
   H2O + 2 ATP + L-Glutamine + H2CO3 → 2 ADP + Phosphate + L-Glutamate + 2 H+ + Carbamoylphosphate  (cytosol)
   Genes: (1596__SBML_DOT6SBML_DOT__peg_._15 or 1596__SBML_DOT6SBML_DOT__peg_._1931) and (1596__SBML_DOT6SBML_DOT__peg_._16 or 1596__SBML_DOT6SBML_DOT__peg_._1932)

31. Carbamoyl-phosphate:L-aspartate carbamoyltransferase, EC 2.1.3.2
   L-Aspartate + Carbamoylphosphate → Phosphate + H+ + N-Carbamoyl-L-aspartate  (cytosol)
   Genes: 1596__SBML_DOT6SBML_DOT__peg_._18

32. ATP:cytidine 5'-phosphotransferase, EC 2.7.1.-, 2.7.1.213, 2.7.1.48
   ATP + Cytidine ⇌ ADP + CMP + H+  (cytosol)
   Genes: 1596__SBML_DOT6SBML_DOT__peg_._359

33. UTP:cytidine 5'-phosphotransferase, EC 2.7.1.48
   UTP + Cytidine ⇌ UDP + CMP + H+  (cytosol)
   Genes: 1596__SBML_DOT6SBML_DOT__peg_._359

34. Deoxycytidine aminohydrolase, EC 3.5.4.14, 3.5.4.5
   H2O + H+ + Deoxycytidine → NH3 + Deoxyuridine  (cytosol)
   Genes: 1596__SBML_DOT6SBML_DOT__peg_._257

35. Cytidine aminohydrolase, EC 3.5.4.5
   H2O + H+ + Cytidine → NH3 + Uridine  (cytosol)
   Genes: 1596__SBML_DOT6SBML_DOT__peg_._257